Urea cycle in Staphylococcus aureus M0408
Subsystem of AGORA2 Staphylococcus aureus M0408, a genome-scale metabolic model of Staphylococcus aureus M0408, version 2.01. It holds 7 reactions and 6 genes.

1. N-acetylglutamate synthase, EC 2.3.1.1
   Acetyl-CoA + L-glutamate => N-acetyl-L-glutamate(2-) + CoA + H+  (cytosol)
   Genes: 1157028.3.593_19_1.peg or 1157028.3.593_19_1.peg

2. Acetylornithine deacetylase, reversible, EC 3.5.1.14, 3.5.1.16
   N(2)-acetyl-L-ornithine + H2O <=> Acetate + Ornithine  (cytosol)
   Genes: 1157028.3.591.peg

3. ornithine carbamoyltransferase, EC 2.1.3.3
   Carbamoyl phosphate + Ornithine <=> L-citrulline + H+ + phosphate  (cytosol)
   Genes: 1157028.3.2105_21.peg or 1157028.3.817_21.peg

4. Ornithine Decarboxylase, EC 4.1.1.17
   H+ + Ornithine => CO2 + Putrescine  (cytosol)

5. Spermidine Synthase, EC 2.5.1.16
   S-Adenosylmethioninamine + Putrescine => 5-Methylthioadenosine + H+ + Spermidine  (cytosol)

6. N-acetyl-g-glutamyl-phosphate reductase, EC 1.2.1.38
   2-acetamido-5-oxopentanoate + NADP+ + phosphate <=> N-acetyl-L-gamma-glutamyl phosphate(3-) + H+ + NADPH  (cytosol)
   Genes: 1157028.3.594.peg

7. Arginase, EC 3.5.3.1
   L-arginine + H2O => Ornithine + Urea  (cytosol)
   Genes: SYY_RS04730

Genes: 1157028.3.593_19_1.peg, 1157028.3.591.peg, 1157028.3.594.peg, SYY_RS04730, 1157028.3.2105_21.peg, 1157028.3.817_21.peg